Pathway: Biosynthesis of nucleotide sugars - Roseovarius pelagicus
KEGG pathway rpel01250
Organism: Roseovarius pelagicus (Prokaryotes > Bacteria > Alphaproteobacteria > Roseovarius)
Projected from a reference pathway through KEGG orthologs, so not all of it need apply to this organism.
Class: Pathway map

UDP-MurNAc biosynthesis, Fru-6P => UDP-MurNAc (module M00995, complete in this genome)
1) D-Fructose 6-phosphate => D-Glucosamine 6-phosphate. L-Glutamine + D-Fructose 6-phosphate <=> L-Glutamate + D-Glucosamine 6-phosphate (R00768, EC 2.6.1.16). Catalysed by glutamine---fructose-6-phosphate transaminase (isomerizing): glmS (N7U68_04905).
2) D-Glucosamine 6-phosphate => alpha-D-Glucosamine 1-phosphate. alpha-D-Glucosamine 1-phosphate <=> D-Glucosamine 6-phosphate (R02060, EC 5.4.2.10). Catalysed by phosphoglucosamine mutase: glmM (N7U68_12830).
3) alpha-D-Glucosamine 1-phosphate => N-Acetyl-alpha-D-glucosamine 1-phosphate. Acetyl-CoA + alpha-D-Glucosamine 1-phosphate <=> CoA + N-Acetyl-alpha-D-glucosamine 1-phosphate (R05332, EC 2.3.1.157). Catalysed by bifunctional UDP-N-acetylglucosamine pyrophosphorylase / glucosamine-1-phosphate N-acetyltransferase: glmU (N7U68_04900).
4) N-Acetyl-alpha-D-glucosamine 1-phosphate => UDP-N-acetyl-alpha-D-glucosamine. UTP + N-Acetyl-alpha-D-glucosamine 1-phosphate <=> Diphosphate + UDP-N-acetyl-alpha-D-glucosamine (R00416, EC 2.7.7.23). Catalysed by bifunctional UDP-N-acetylglucosamine pyrophosphorylase / glucosamine-1-phosphate N-acetyltransferase: glmU.
5) UDP-N-acetyl-alpha-D-glucosamine => UDP-N-acetyl-3-(1-carboxyvinyl)-D-glucosamine. Phosphoenolpyruvate + UDP-N-acetyl-alpha-D-glucosamine <=> UDP-N-acetyl-3-(1-carboxyvinyl)-D-glucosamine + Orthophosphate (R00660, EC 2.5.1.7). Catalysed by UDP-N-acetylglucosamine 1-carboxyvinyltransferase: murA (N7U68_16060).
6) UDP-N-acetyl-3-(1-carboxyvinyl)-D-glucosamine => UDP-N-acetylmuramate. UDP-N-acetylmuramate + NAD+ <=> UDP-N-acetyl-3-(1-carboxyvinyl)-D-glucosamine + NADH + H+ (R03191, EC 1.3.1.98). Catalysed by UDP-N-acetylmuramate dehydrogenase: murB (N7U68_06055). Alternatively: UDP-N-acetylmuramate + NADP+ <=> UDP-N-acetyl-3-(1-carboxyvinyl)-D-glucosamine + NADPH + H+ (R03192, EC 1.3.1.98). Catalysed by UDP-N-acetylmuramate dehydrogenase: murB.

dTDP-L-Rha biosynthesis, Glc-1P => dTDP-L-Rha (module M00793, complete in this genome)
1) D-Glucose 1-phosphate => dTDP-glucose. dTTP + D-Glucose 1-phosphate <=> Diphosphate + dTDP-glucose (R02328, EC 2.7.7.24). Catalysed by glucose-1-phosphate thymidylyltransferase: rfbA (N7U68_17520).
2) dTDP-glucose => dTDP-4-oxo-6-deoxy-D-glucose. dTDP-glucose <=> dTDP-4-oxo-6-deoxy-D-glucose + H2O (R06513, EC 4.2.1.46). Catalysed by dTDP-glucose 4,6-dehydratase: rfbB (N7U68_17530).
3) dTDP-4-oxo-6-deoxy-D-glucose <=> dTDP-4-dehydro-beta-L-rhamnose (R06514, EC 5.1.3.13). Catalysed by dTDP-4-dehydrorhamnose 3,5-epimerase: N7U68_17345, rfbC (N7U68_17535).
4) dTDP-4-dehydro-beta-L-rhamnose => dTDP-L-rhamnose. dTDP-L-rhamnose + NADP+ <=> dTDP-4-dehydro-beta-L-rhamnose + NADPH + H+ (R02777, EC 1.1.1.133). Catalysed by dTDP-4-dehydrorhamnose reductase: rfbD (N7U68_17525).

UDP-Glc biosynthesis, Glc => UDP-Glc (module M00549, complete in this genome)
1) alpha-D-Glucose => alpha-D-Glucose 6-phosphate. ATP + alpha-D-Glucose <=> ADP + alpha-D-Glucose 6-phosphate (R01786, EC 2.7.1.2). Catalysed by glucokinase: N7U68_08715.
2) alpha-D-Glucose 6-phosphate => D-Glucose 1-phosphate. D-Glucose 1-phosphate <=> alpha-D-Glucose 6-phosphate (R00959, EC 5.4.2.2). Catalysed by phosphomannomutase / phosphoglucomutase: N7U68_10355.
3) D-Glucose 1-phosphate => UDP-glucose. UTP + D-Glucose 1-phosphate <=> Diphosphate + UDP-glucose (R00289, EC 2.7.7.9). Catalysed by UTP--glucose-1-phosphate uridylyltransferase: galU (N7U68_12810).

CMP-Leg5Ac7Ac biosynthesis, UDP-BacNAc4NAc => CMP-Leg5Ac7Ac (module M01011, complete in this genome)
1) UDP-N,N'-diacetylbacillosamine => 2,4-Diacetamido-2,4,6-trideoxy-D-mannopyranose. UDP-N,N'-diacetylbacillosamine + H2O <=> UDP + 2,4-Diacetamido-2,4,6-trideoxy-D-mannopyranose (R10187, EC 3.2.1.184). Catalysed by GDP/UDP-N,N'-diacetylbacillosamine 2-epimerase (hydrolysing): neuC (N7U68_00645).
2) 2,4-Diacetamido-2,4,6-trideoxy-D-mannopyranose => N,N'-Diacetyllegionaminate. 2,4-Diacetamido-2,4,6-trideoxy-D-mannopyranose + Phosphoenolpyruvate + H2O <=> N,N'-Diacetyllegionaminate + Orthophosphate (R10304, EC 2.5.1.101). Catalysed by N,N'-diacetyllegionaminate synthase: N7U68_00670.
3) N,N'-Diacetyllegionaminate => CMP-N,N'-diacetyllegionaminate. CTP + N,N'-Diacetyllegionaminate <=> CMP-N,N'-diacetyllegionaminate + Diphosphate (R10182, EC 2.7.7.82). Catalysed by CMP-N,N'-diacetyllegionaminic acid synthase: N7U68_00770.

GDP-Man biosynthesis, Fru-6P => GDP-Man (module M01000, complete in this genome)
1) D-Fructose 6-phosphate <=> D-Mannose 6-phosphate. D-Mannose 6-phosphate <=> D-Fructose 6-phosphate (R00772, EC 5.3.1.8). Catalysed by mannose-1-phosphate guanylyltransferase / mannose-6-phosphate isomerase: N7U68_06370.
2) D-Mannose 6-phosphate <=> D-Mannose 1-phosphate (R01818, EC 5.4.2.8). Catalysed by phosphomannomutase / phosphoglucomutase: N7U68_10355.
3) D-Mannose 1-phosphate => GDP-mannose. GTP + D-Mannose 1-phosphate <=> Diphosphate + GDP-mannose (R00885, EC 2.7.7.13). Catalysed by mannose-1-phosphate guanylyltransferase / mannose-6-phosphate isomerase: N7U68_06370.

GDP-L-Fuc biosynthesis, GDP-Man => GDP-L-Fuc (module M01016, complete in this genome)
1) GDP-mannose => GDP-4-dehydro-6-deoxy-D-mannose. GDP-mannose <=> GDP-4-dehydro-6-deoxy-D-mannose + H2O (R00888, EC 4.2.1.47). Catalysed by GDPmannose 4,6-dehydratase: gmd (N7U68_06380).
2) GDP-4-dehydro-6-deoxy-D-mannose => GDP-L-fucose. GDP-L-fucose + NADP+ <=> GDP-4-dehydro-6-deoxy-D-mannose + NADPH + H+ (R05692, EC 1.1.1.271). Catalysed by GDP-L-fucose synthase: N7U68_06375.

UDP-GlcA/GalA biosynthesis, UDP-Glc => UDP-GlcA => UDP-GalA (module M00999, complete in this genome)
1) UDP-glucose => UDP-glucuronate. UDP-glucose + H2O + 2 NAD+ <=> UDP-glucuronate + 2 NADH + 2 H+ (R00286, EC 1.1.1.22). Catalysed by UDPglucose 6-dehydrogenase: N7U68_17380.
2) UDP-glucuronate <=> UDP-D-galacturonate (R01385, EC 5.1.3.6). Catalysed by UDP-glucuronate 4-epimerase: N7U68_17395.

CMP-KDO biosynthesis, ribulose-5P => CMP-KDO (module M00063, partly present)
1) D-Ribulose 5-phosphate => D-Arabinose 5-phosphate. D-Arabinose 5-phosphate <=> D-Ribulose 5-phosphate (R01530, EC 5.3.1.13). Catalysed by arabinose-5-phosphate isomerase: N7U68_12855.
2) D-Arabinose 5-phosphate => 3-Deoxy-D-manno-octulosonate 8-phosphate. 3-Deoxy-D-manno-octulosonate 8-phosphate + Orthophosphate <=> Phosphoenolpyruvate + D-Arabinose 5-phosphate + H2O (R03254, EC 2.5.1.55). Catalysed by 2-dehydro-3-deoxyphosphooctonate aldolase (KDO 8-P synthase): kdsA (N7U68_10350).
3) 3-Deoxy-D-manno-octulosonate 8-phosphate => 3-Deoxy-D-manno-octulosonate. Reaction R03350. No gene is listed for this step.
4) 3-Deoxy-D-manno-octulosonate => CMP-3-deoxy-D-manno-octulosonate. CTP + 3-Deoxy-D-manno-octulosonate <=> Diphosphate + CMP-3-deoxy-D-manno-octulosonate (R03351, EC 2.7.7.38). Catalysed by 3-deoxy-manno-octulosonate cytidylyltransferase (CMP-KDO synthetase): N7U68_12815.

UDP-MurNAc biosynthesis, anhMurNAc => UDP-MurNAc (module M00996, partly present)
1) 1,6-Anhydro-N-acetyl-beta-muramate => N-Acetylmuramic acid 6-phosphate. ATP + 1,6-Anhydro-N-acetyl-beta-muramate + H2O <=> ADP + N-Acetylmuramic acid 6-phosphate (R12755, EC 2.7.1.170). Catalysed by anhydro-N-acetylmuramic acid kinase: N7U68_01740.
2) N-Acetylmuramic acid 6-phosphate => N-Acetylmuramate. Reaction R11785. No gene is listed for this step.
3) N-Acetylmuramate => N-Acetylmuramic acid alpha-1-phosphate. N-Acetylmuramate + ATP <=> N-Acetylmuramic acid alpha-1-phosphate + ADP (R11024, EC 2.7.1.221). Catalysed by N-acetylmuramate 1-kinase: N7U68_12080.
4) N-Acetylmuramic acid alpha-1-phosphate => UDP-N-acetylmuramate. N-Acetylmuramic acid alpha-1-phosphate + UTP <=> UDP-N-acetylmuramate + Diphosphate (R11025, EC 2.7.7.99). Catalysed by N-acetyl-alpha-D-muramate 1-phosphate uridylyltransferase: N7U68_12085.

CDP-Abe biosynthesis, Glc-1P => CDP-Abe (module M01030, partly present)
1) D-Glucose 1-phosphate => CDP-glucose. CTP + D-Glucose 1-phosphate <=> Diphosphate + CDP-glucose (R00956, EC 2.7.7.33). Catalysed by glucose-1-phosphate cytidylyltransferase: rfbF (N7U68_17335).
2) CDP-glucose => CDP-4-dehydro-6-deoxy-D-glucose. CDP-glucose <=> CDP-4-dehydro-6-deoxy-D-glucose + H2O (R02426, EC 4.2.1.45). Catalysed by CDP-glucose 4,6-dehydratase: rfbG (N7U68_17340).
3) CDP-4-dehydro-6-deoxy-D-glucose => CDP-4-dehydro-3,6-dideoxy-D-glucose. Reaction R03391 or R03392. No gene is listed for this step.
4) CDP-4-dehydro-3,6-dideoxy-D-glucose => CDP-abequose. Reaction R08711. No gene is listed for this step.

Further reactions
UDP-N-acetyl-alpha-D-glucosamine => UDP-2-acetamido-4-dehydro-2,6-dideoxyglucose. UDP-N-acetyl-alpha-D-glucosamine <=> UDP-2-acetamido-4-dehydro-2,6-dideoxyglucose + H2O (R10266, EC 4.2.1.135). Catalysed by UDP-N-acetylglucosamine 4,6-dehydratase: N7U68_16665.
5-N-Acetyl-7-N-(D-alanyl)-legionaminic acid => CMP-5-N-acetyl-7-N-(D-alanyl)-legionaminic acid. 5-N-Acetyl-7-N-(D-alanyl)-legionaminic acid + CTP <=> CMP-5-N-acetyl-7-N-(D-alanyl)-legionaminic acid + Diphosphate (R12562, EC 2.7.7.-). Catalysed by 5-N-acetyl-7-N-(D-alanyl)-legionaminic acid cytidylyltransferase: N7U68_00650.
UDP-glucose <=> UDP-alpha-D-galactose (R00291, EC 5.1.3.2). Catalysed by UDP-glucose 4-epimerase: galE (N7U68_12805).
alpha-D-Glucose 6-phosphate <=> D-Fructose 6-phosphate (R13199, EC 5.3.1.9). Catalysed by glucose-6-phosphate isomerase: pgi (N7U68_01325).
N-Acetyl-D-glucosamine => N-Acetyl-alpha-D-glucosamine 1-phosphate. N-Acetyl-D-glucosamine + ATP <=> N-Acetyl-alpha-D-glucosamine 1-phosphate + ADP (R08968, EC 2.7.1.162, 2.7.1.-). Catalysed by N-acetylmuramate 1-kinase: N7U68_12080.

Modules complete in this genome
UDP-Glc biosynthesis, Glc => UDP-Glc (M00549)
dTDP-L-Rha biosynthesis, Glc-1P => dTDP-L-Rha (M00793)
UDP-GlcNAc biosynthesis, prokaryotes, Fru-6P => UDP-GlcNAc (M00909)
UDP-MurNAc biosynthesis, Fru-6P => UDP-MurNAc (M00995)
GDP-L-Fuc biosynthesis, GDP-Man => GDP-L-Fuc (M01016)
UDP-GlcA/GalA biosynthesis, UDP-Glc => UDP-GlcA => UDP-GalA (M00999)
CMP-Leg5Ac7Ac biosynthesis, UDP-BacNAc4NAc => CMP-Leg5Ac7Ac (M01011)
GDP-Man biosynthesis, Fru-6P => GDP-Man (M01000)
